AGORA2 Enterococcus faecalis TX1341: Pyrimidine synthesis
Organism: Enterococcus faecalis TX1341
22 reactions and 17 genes.

- 2 ATP + L-glutamine + H2O + Bicarbonate → 2 ADP + Carbamoyl phosphate + L-glutamate + 2 H+ + phosphate in the cytosol. Carbamoyl-Phosphate Synthase (Glutamine-Hydrolysing) (EC 6.3.5.5), encoded by 749514.3.304_4.peg or 749514.3.305_1.peg.
- L-aspartate + Carbamoyl phosphate → N-Carbamoyl-L-aspartate + H+ + phosphate in the cytosol. aspartate carbamoyltransferase (EC 2.1.3.2), encoded by 749514.3.302_5.peg.
- (S)-dihydroorotate + H2O ⇌ N-Carbamoyl-L-aspartate + H+ in the cytosol. Dihydroorotase (EC 3.5.2.3), encoded by 749514.3.303_6.peg.
- ATP + L-glutamine + H2O + UTP → ADP + CTP + L-glutamate + 2 H+ + phosphate in the cytosol. CTP Synthase (Glutamine) (EC 6.3.4.2), encoded by 749514.3.971_19.peg.
- (S)-dihydroorotate + Fumarate → Orotate + Succinate in the cytosol. Fumarate dependent DHORD (EC 1.3.98.1), encoded by 749514.3.1443_9.peg.
- Orotate + 5-Phospho-alpha-D-ribose 1-diphosphate → Orotidine 5-phosphate + Diphosphate in the cytosol. Orotidine-5-phosphate pyrophosphate phosphoribosyltransferase (EC 2.4.2.10), encoded by 749514.3.309_13.peg.
- H+ + Orotidine 5-phosphate → CO2 + UMP in the cytosol. Orotidine-5-Phosphate Decarboxylase (EC 4.1.1.23), encoded by 749514.3.308_14.peg.
- ATP + Uridine → ADP + H+ + UMP in the cytosol. Uridine Kinase (ATP:Uridine) (EC 2.7.1.213, 2.7.1.48), encoded by HMPREF9517_RS15040 or WP_002355702.1.
- Cytidine + dCTP → CMP + dCDP + H+ in the cytosol. cytidine kinase (dCTP:Cytidine) (EC 2.7.1.48), encoded by HMPREF9517_RS15040.
- Cytidine + dUTP → CMP + dUDP + H+ in the cytosol. cytidine kinase (dUTP:Cytidine) (EC 2.7.1.48), encoded by HMPREF9517_RS15040.
- Cytidine + dATP → CMP + dADP + H+ in the cytosol. cytidine kinase (dATP:Cytidine) (EC 2.7.1.48), encoded by HMPREF9517_RS15040.
- Cytidine + dGTP → CMP + dGDP + H+ in the cytosol. cytidine kinase (dGTP:Cytidine) (EC 2.7.1.48), encoded by HMPREF9517_RS15040.
- Cytidine + dTTP → CMP + dTDP + H+ in the cytosol. cytidine kinase (dTTP:Cytidine) (EC 2.7.1.48), encoded by HMPREF9517_RS15040.
- GTP + Uridine → GDP + H+ + UMP in the cytosol. uridine kinase (GTP:Uridine) (EC 2.7.1.48), encoded by HMPREF9517_RS15040 or WP_002355702.1.
- ITP(3-) + Uridine → H+ + IDP(3-) + UMP in the cytosol. uridine kinase (ITP:Uridine) (EC 2.7.1.48), encoded by HMPREF9517_RS15040 or WP_002355702.1.
- Uridine + UTP → H+ + UDP + UMP in the cytosol. uridine kinase (UTP:Uridine) (EC 2.7.1.48), encoded by HMPREF9517_RS15040.
- dCTP + Uridine → dCDP + H+ + UMP in the cytosol. uridine kinase (dCTP:Uridine) (EC 2.7.1.48), encoded by HMPREF9517_RS15040.
- dUTP + Uridine → dUDP + H+ + UMP in the cytosol. uridine kinase (dUTP:Uridine) (EC 2.7.1.48), encoded by HMPREF9517_RS15040.
- dATP + Uridine → dADP + H+ + UMP in the cytosol. uridine kinase (dATP:Uridine) (EC 2.7.1.48), encoded by HMPREF9517_RS15040.
- dGTP + Uridine → dGDP + H+ + UMP in the cytosol. uridine kinase (dGTP:Uridine) (EC 2.7.1.48), encoded by HMPREF9517_RS15040.
- dTTP + Uridine → dTDP + H+ + UMP in the cytosol. uridine kinase (dTTP:Uridine) (EC 2.7.1.48), encoded by HMPREF9517_RS15040.
- alpha-D-Ribose 5-phosphate + uracil ⇌ H2O + Pseudouridine 5-phosphate in the cytosol. yUMP synthetase (EC 4.2.1.70), encoded by (HMPREF9517_RS16795 and (HMPREF9517_RS04350 or HMPREF9517_RS09640)) or (unknown gene and (HMPREF9517_RS05990 or WP_002357624.1) and unknown gene and HMPREF9517_RS05130 and unknown gene and HMPREF9517_RS15780).

Genes: 749514.3.302_5.peg, 749514.3.304_4.peg, 749514.3.305_1.peg, 749514.3.971_19.peg, 749514.3.1443_9.peg, 749514.3.303_6.peg, 749514.3.308_14.peg, 749514.3.309_13.peg, HMPREF9517_RS15040, WP_002355702.1, HMPREF9517_RS16795, HMPREF9517_RS04350, HMPREF9517_RS09640, HMPREF9517_RS05990, WP_002357624.1, HMPREF9517_RS05130, HMPREF9517_RS15780